Brevundimonas-naejangsanensis (paromita98/RECONSTRUCTION-OF-GENOME-SCALE-METABOLIC-MODEL): L-cysteine degradation III
Organism: Brevundimonas naejangsanensis
3 reactions and 2 genes.

1. L-Cysteine:2-oxoglutarate aminotransferase (rxn00647_c0), EC 2.6.1.1
   2-Oxoglutarate + L-Cysteine <-> L-Glutamate + Mercaptopyruvate  (cytosol)
   Genes: NZ_CP032707_1_2413705_2412515
   KEGG R00895, R00896; MetaNetX MNXR96990

2. 3-mercaptopyruvate:cyanide sulfurtransferase (rxn02230_c0), EC 2.8.1.2
   Mercaptopyruvate + HCN <-> H+ + Pyruvate + Thiocyanate  (cytosol)
   Genes: NZ_CP032707_1_2829195_2830001
   MetaNetX MNXR101422

3. Mercaptoethanol:cyanide sulfurtransferase (rxn03524_c0), EC 2.8.1.2
   HCN + Thioglycol <-> H+ + Ethanol + Thiocyanate  (cytosol)
   Genes: NZ_CP032707_1_2829195_2830001